Valine, leucine and isoleucine degradation - Bacillus sp. NSP9.1
KEGG pathway banp00280
Organism: Bacillus sp. NSP9.1 (Prokaryotes > Bacteria > Bacilli > Bacillus)
Derived from the reference map by orthology, which does not show that the pathway is active here.
Only part of this genome's gene assignments is listed here.
Class: Metabolism > Amino acid metabolism

## Reactions
- Enzyme N6-(dihydrolipoyl)lysine => Enzyme N6-(lipoyl)lysine. Enzyme N6-(dihydrolipoyl)lysine + NAD+ <=> Enzyme N6-(lipoyl)lysine + NADH + H+ (R07618, EC 1.8.1.4). Catalysed by dihydrolipoyl dehydrogenase: lpdA (M654_010245), lpdA (M654_015465).
